A KEGG organism pathway
Organism: Bdellovibrio bacteriovorus HD100 (Prokaryotes > Bacteria > Bdellovibrionota > Bdellovibrio)
Genes are placed on KEGG's reference pathway by orthology. The organism may not use every step.

Reactions:
L-Methionine => S-Adenosyl-L-methionine. Orthophosphate + Diphosphate + S-Adenosyl-L-methionine <=> ATP + L-Methionine + H2O (R00177, EC 2.5.1.6). Catalysed by S-adenosylmethionine synthetase: metK (Bd0850).
3-Dehydroshikimate => 3,5-Dehydroshikimate. 3-Dehydroshikimate + NADP+ <=> 3,5-Dehydroshikimate + NADPH + H+ (R12885, EC 1.1.1.25). Catalysed by shikimate dehydrogenase: aroE (Bd1508).

Name of this pathway: Biosynthesis of various plant secondary metabolites - Bdellovibrio bacteriovorus HD100
KEGG pathway bba00999
Class: Metabolism > Biosynthesis of other secondary metabolites
